KBase model GCF_001787335.1: Terpenoid backbone biosynthesis
Organism: Kozakia baliensis
12 reactions and 6 genes.
The model file names no subsystems; reactions are grouped by the subsystem or pathway that their identifiers have in BiGG, VMH, KEGG or MetaCyc, so a group may be only a fragment of its pathway.

reaction | equation | compartment | EC | gene rule | PMID
dimethyallyl diphosphate:NADP+ oxidoreductase | NADPH + H+ + 1-Hydroxy-2-methyl-2-butenyl 4-diphosphate => H2O + NADP + DMAPP | cytosol | 1.17.1.2 | A0U89_RS08405 | -
Dimethylallyl-diphosphate:isopentenyl-diphosphate | Isopentenyldiphosphate + DMAPP => PPi + H+ + Geranyldiphosphate | cytosol | 2.5.1.1 | A0U89_RS04615 | -
Geranyl-diphosphate:isopentenyl-diphosphate geranyltrans-transferase | Isopentenyldiphosphate + Geranyldiphosphate => PPi + H+ + Farnesyldiphosphate | cytosol | 2.5.1.10 | A0U89_RS04615 | -
Undecaprenyl diphosphate synthase | 8 Isopentenyldiphosphate + Farnesyldiphosphate <=> 8 PPi + 8 H+ + Bactoprenyl diphosphate | cytosol | 2.5.1.31 | A0U89_RS03335 | -
(2E,6E)-farnesyl-diphosphate:isopentenyl-diphosphate farnesyltranstransferase (adding 3 isopentenyl units) | 3 Isopentenyldiphosphate + Farnesyldiphosphate => 3 PPi + 3 H+ + all-trans-Hexaprenyl diphosphate | cytosol | 2.5.1.83 | - | -
1-Deoxy-D-xylulose-5-phosphate isomeroreductase | NADP + 2-C-methyl-D-erythritol4-phosphate <=> NADPH + H+ + 1-deoxy-D-xylulose5-phosphate | cytosol | 1.1.1.267 | A0U89_RS03345 | -
1-hydroxy-2-methyl-2-(E)-butenyl 4-diphosphate reductase (dmpp) | NADH + H+ + 1-Hydroxy-2-methyl-2-butenyl 4-diphosphate => H2O + NAD + DMAPP | cytosol | 1.17.1.2 | A0U89_RS08405 | -
isopentenyl-diphosphate:NAD+ oxidoreductase | NADH + H+ + 1-Hydroxy-2-methyl-2-butenyl 4-diphosphate => H2O + NAD + Isopentenyldiphosphate | cytosol | 1.17.1.2 | A0U89_RS08405 | -
CTP: 2-C-Methyl-D-erythritol 4-phosphate cytidylyltransferase | CTP + 2-C-methyl-D-erythritol4-phosphate <=> PPi + 4--cytidine5-diphospho-2-C-methyl-D-erythritol | cytosol | 2.7.7.60 | A0U89_RS02930 | -
ATP:4-(Cytidine 5'-diphospho)-2-C-methyl-D-erythritol 2-phosphotransferase | ATP + 4--cytidine5-diphospho-2-C-methyl-D-erythritol <=> ADP + H+ + 2-phospho-4--cytidine5-diphospho-2-C-methyl-D-erythritol | cytosol | 2.7.1.148 | A0U89_RS11105 | -
2-Phospho-4-(cytidine 5'-diphospho)-2-C-methyl-D-erythritol CMP-lyase (cyclizing) | 2-phospho-4--cytidine5-diphospho-2-C-methyl-D-erythritol <=> CMP + 2-C-methyl-D-erythritol2-4-cyclodiphosphate | cytosol | 4.6.1.12 | A0U89_RS02930 | -
isopentenyl-diphosphate:NAD(P)+ oxidoreductase | NADPH + H+ + 1-Hydroxy-2-methyl-2-butenyl 4-diphosphate => H2O + NADP + Isopentenyldiphosphate | cytosol | 1.17.1.2 | A0U89_RS08405 | -